AGORA2 Salmonella enterica subsp enterica serovar Enteritidis str 561362 1 1: Cell wall biosynthesis
Organism: Salmonella enterica subsp enterica serovar Enteritidis str 561362 1 1
35 reactions and 23 genes.

- Ethanolamine -> Acetaldehyde + Ammonium in the cytosol. Ethanolamine ammonia-lyase (EC 4.3.1.7), encoded by SEEE6211_RS31735 or SEEE6211_RS31730.
- Acetyl-CoA + D-Glucosamine 1-phosphate -> N-Acetyl-D-glucosamine 1-phosphate + CoA + H+ in the cytosol. glucosamine-1-phosphate N-acetyltransferase (EC 2.3.1.157), encoded by 984217.3.206_5_4.peg.
- ATP + Ammonium + Undecaprenyl-diphospho-N-acetylmuramoyl-(N-acetylglucosamine)-L-alanyl-D-glutamyl-L-lysyl-D-alanyl-D-alanine -> ADP + H+ + phosphate + Undecaprenyl-diphospho-N-acetylmuramoyl-(N-acetylglucosamine)-L-alanyl-D-glutaminyl-L-lysyl-D-alanyl-D-alanine in the cytosol. glutamine synthetase (uaaAgld) (EC 6.3.1.2), encoded by SEEE6211_RS24875.
- Glycerol 3-phosphate + fa6coa,Iso-C16:0 CoA Isohexadecanoyl-CoA <-> 1-hexadecanoyl-sn-glycerol 3-phosphate + CoA in the cytosol. Hexadecanoyl(palmitoyl)-glycerol-3-phosphate O-acyltransferase, encoded by SEEE6211_RS27305 or (SEEE6211_RS28195 and SEEE6211_RS36735).
- D-Glucosamine 1-phosphate <-> D-Glucosamine 6-phosphate in the cytosol. phosphoglucosamine mutase (EC 5.4.2.10), encoded by 984217.3.2726_3.peg.
- Glycerol 3-phosphate + Stearoyl-CoA (n-C18:0CoA) -> 1-octadecanoyl-sn-glycerol 3-phosphate + CoA in the cytosol. Stearoyl-glycerol-3-phosphate O-acyltransferase, encoded by SEEE6211_RS27305 or (SEEE6211_RS28195 and SEEE6211_RS36735).
- Glycerol 3-phosphate + Tetradecanoyl-CoA (n-C14:0CoA) <-> 1-tetradecanoyl-sn-glycerol 3-phosphate + CoA in the cytosol. Tetradecanoyl-CoA(myristoyl)-glycerol-3-phosphate O-acyltransferase, encoded by SEEE6211_RS27305 or (SEEE6211_RS36735 and SEEE6211_RS28195).
- dTDP-4-dehydro-6-deoxy-alpha-D-glucose(2-) + L-glutamate -> 2-Oxoglutarate + dTDP-4-amino-4,6-dideoxy-D-galactose in the cytosol. dTDP-4-amino-4,6-dideoxy-D-glucose transaminase (EC 2.6.1.59), encoded by SEEE6211_RS37585.
- Acetyl-CoA + dTDP-4-amino-4,6-dideoxy-D-galactose -> CoA + dTDP-4-acetamido-4,6-dideoxy-D-galactose + H+ in the cytosol. dTDP-4-amino-4,6-dideoxy-D-glucose acetyltransferase (EC 2.3.1.210), encoded by SEEE6211_RS37580.
- dTDP-4-dehydro-6-deoxy-alpha-D-glucose(2-) -> dTDP-4-dehydro-6-deoxy-L-mannose(2-) in the cytosol. DTDP-4-Dehydrorhamnose 3, 5-Epimerase (EC 5.1.3.13), encoded by SEEE6211_RS30155.
- Myristoyllipoteichoic acid (n=24), linked, unsubstituted + 24 UDP-N-acetyl-alpha-D-glucosamine(2-) <-> 24 H+ + Myristoyllipoteichoic acid (n=24), linked, N-acetyl-D-glucosamine + 24 UDP in the cytosol. myristoyl-lipoteichoic acid synthesis (n=24), linked, N-acetylglucosamine substituted (EC 2.7.8.-), encoded by SEEE6211_RS37550.
- Palmitoyllipoteichoic acid (n=24), linked, unsubstituted + 24 UDP-N-acetyl-alpha-D-glucosamine(2-) <-> 24 H+ + Palmitoyllipoteichoic acid (n=24), linked, N-acetyl-D-glucosamine + 24 UDP in the cytosol. palmitoyl-lipoteichoic acid synthesis (n=24), linked, N-acetylglucosamine substituted (EC 2.7.8.-), encoded by SEEE6211_RS37550.
- Stearoyllipoteichoic acid (n=24), linked, unsubstituted + 24 UDP-N-acetyl-alpha-D-glucosamine(2-) <-> 24 H+ + Stearoyllipoteichoic acid (n=24), linked, N-acetyl-D-glucosamine + 24 UDP in the cytosol. stearoyl-lipoteichoic acid synthesis (n=24), linked, N-acetylglucosamine substituted (EC 2.7.8.-), encoded by SEEE6211_RS37550.
- Anteisopentadecanoyllipoteichoic acid (n=24), linked, unsubstituted + 24 UDP-N-acetyl-alpha-D-glucosamine(2-) <-> Anteisopentadecanoyllipoteichoic acid (n=24), linked, N-acetyl-D-glucosamine + 24 H+ + 24 UDP in the cytosol. anteisopentadecanoyl-lipoteichoic acid synthesis (n=24), linked, N-acetylglucosamine substituted (EC 2.7.8.-), encoded by SEEE6211_RS37550.
- Anteisoheptadecanoyllipoteichoic acid (n=24), linked, unsubstituted + 24 UDP-N-acetyl-alpha-D-glucosamine(2-) <-> Anteisoheptadecanoyllipoteichoic acid (n=24), linked, N-acetyl-D-glucosamine + 24 H+ + 24 UDP in the cytosol. anteisoheptadecanoyl-lipoteichoic acid synthesis (n=24), linked, N-acetylglucosamine substituted (EC 2.7.8.-), encoded by SEEE6211_RS37550.
- Isotetradecanoyllipoteichoic acid (n=24), linked, unsubstituted + 24 UDP-N-acetyl-alpha-D-glucosamine(2-) <-> 24 H+ + Isotetradecanoyllipoteichoic acid (n=24), linked, N-acetyl-D-glucosamine + 24 UDP in the cytosol. isotetradecanoyl-lipoteichoic acid synthesis (n=24), linked, N-acetylglucosamine substituted (EC 2.7.8.-), encoded by SEEE6211_RS37550.
- Isopentadecanoyllipoteichoic acid (n=24), linked, unsubstituted + 24 UDP-N-acetyl-alpha-D-glucosamine(2-) <-> 24 H+ + Isopentadecanoyllipoteichoic acid (n=24), linked, N-acetyl-D-glucosamine + 24 UDP in the cytosol. isopentadecanoyl-lipoteichoic acid synthesis (n=24), linked, N-acetylglucosamine substituted (EC 2.7.8.-), encoded by SEEE6211_RS37550.
- Isohexadecanoyllipoteichoic acid (n=24), linked, unsubstituted + 24 UDP-N-acetyl-alpha-D-glucosamine(2-) <-> 24 H+ + Isohexadecanoyllipoteichoic acid (n=24), linked, N-acetyl-D-glucosamine + 24 UDP in the cytosol. isohexadecanoyl-lipoteichoic acid synthesis (n=24), linked, N-acetylglucosamine substituted (EC 2.7.8.-), encoded by SEEE6211_RS37550.
- Isoheptadecanoyllipoteichoic acid (n=24), linked, unsubstituted + 24 UDP-N-acetyl-alpha-D-glucosamine(2-) <-> 24 H+ + Isoheptadecanoyllipoteichoic acid (n=24), linked, N-acetyl-D-glucosamine + 24 UDP in the cytosol. isoheptadecanoyl-lipoteichoic acid synthesis (n=24), linked, N-acetylglucosamine substituted (EC 2.7.8.-), encoded by SEEE6211_RS37550.
- H+ + NADPH + UDP-N-acetyl-3-O-(1-carboxyvinyl)-D-glucosamine -> NADP+ + UDP-N-acetylmuramate in the cytosol. UDP-N-acetylenolpyruvoylglucosamine reductase (EC 1.1.1.158), encoded by SEEE6211_RS33260.
- L-alanine + ATP + UDP-N-acetylmuramate -> ADP + H+ + phosphate + UDP-N-acetylmuramoyl-L-alanine in the cytosol. UDP-N-acetylmuramoyl-L-alanine synthetase (EC 6.3.2.8), encoded by SEEE6211_RS26205.
- ATP + D-Glutamate + UDP-N-acetylmuramoyl-L-alanine -> ADP + H+ + phosphate + UDP-N-acetylmuramoyl-L-alanyl-D-glutamate in the cytosol. UDP-N-acetylmuramoyl-L-alanyl-D-glutamate synthetase (EC 6.3.2.9), encoded by SEEE6211_RS26220.
- meso-2,6-Diaminoheptanedioate + ATP + UDP-N-acetylmuramoyl-L-alanyl-D-glutamate -> ADP + H+ + phosphate + UDP-N-acetylmuramoyl-L-alanyl-D-gamma-glutamyl-meso-2,6-diaminopimelate in the cytosol. UDP-N-acetylmuramoyl-L-alanyl-D-glutamyl-meso-2,6-diaminopimelate synthetase (EC 6.3.2.13), encoded by SEEE6211_RS26235.
- D-Alanyl-D-alanine + ATP + UDP-N-acetylmuramoyl-L-alanyl-D-gamma-glutamyl-meso-2,6-diaminopimelate -> ADP + H+ + phosphate + UDP-N-acetylmuramoyl-L-alanyl-D-glutamyl-meso-2,6-diaminopimeloyl-D-alanyl-D-alanine in the cytosol. UDP-N-acetylmuramoyl-L-alanyl-D-glutamyl-meso-2,6-diaminopimeloyl-D-alanyl-D-alanine synthetase (EC 6.3.2.15), no gene assigned.
- Undecaprenyl phosphate + UDP-N-acetylmuramoyl-L-alanyl-D-glutamyl-meso-2,6-diaminopimeloyl-D-alanyl-D-alanine -> Undecaprenyl-diphospho-N-acetylmuramoyl-L-alanyl-D-glutamyl-meso-2,6-diaminopimeloyl-D-alanyl-D-alanine + UMP in the cytosol. phospho-N-acetylmuramoyl-pentapeptide-transferase (meso-2,6-diaminopimelate) (EC 2.7.8.13), encoded by SEEE6211_RS26225.
- UDP-N-acetyl-alpha-D-glucosamine(2-) + Undecaprenyl-diphospho-N-acetylmuramoyl-L-alanyl-D-glutamyl-meso-2,6-diaminopimeloyl-D-alanyl-D-alanine -> H+ + Undecaprenyl-diphospho-N-acetylmuramoyl-(N-acetylglucosamine)-L-ala-D-glu-meso-2,6-diaminopimeloyl-D-ala-D-ala + UDP in the cytosol. UDP-N-acetylglucosamine-N-acetylmuramyl-(pentapeptide)pyrophosphoryl-undecaprenol N-acetylglucosamine transferase (EC 2.4.1.227), encoded by SEEE6211_RS26210.
- ATP + Ammonium + Undecaprenyl-diphospho-N-acetylmuramoyl-(N-acetylglucosamine)-L-ala-D-glu-meso-2,6-diaminopimeloyl-D-ala-D-ala -> ADP + H+ + phosphate + Undecaprenyl-diphospho-N-acetylmuramoyl-(N-acetylglucosamine)-L-alanyl-D-glutaminyl-meso-2,6-diaminopimeloyl-D-alanyl-D-alanine in the cytosol. glutamine synthetase (uaagmda) (EC 6.3.1.2), encoded by SEEE6211_RS24875.
- Peptidoglycan polymer (n-1 subunits) + H+ + Undecaprenyl-diphospho-N-acetylmuramoyl-(N-acetylglucosamine)-L-ala-D-glu-meso-2,6-diaminopimeloyl-D-ala-D-ala -> Peptidoglycan polymer (n subunits) + CO2 + Undecaprenyl diphosphate in the cytosol. Peptidoglycan subunit synthesis, encoded by SEEE6211_RS39460 or SEEE6211_RS25885.
- H2O + Undecaprenyl diphosphate -> H+ + phosphate + Undecaprenyl phosphate in the cytosol. undecaprenyl-diphosphatase (EC 3.6.1.27), encoded by SEEE6211_RS36725.
- UDP-N-acetyl-alpha-D-glucosamine(2-) + Undecaprenyl phosphate -> UMP + Undecaprenyl diphospho N-acetyl-glucosamine in the cytosol. UDP-N-acetylglucosamine:undecaprenylphosphate N-acetylglucosamine -1-phosphate transferase (EC 2.7.8.33), encoded by SEEE6211_RS37550.
- UDP-N-acetylmuramoyl-L-alanyl-gamma-D-glutamyl-L-lysyl-D-alanyl-D-alanine + Undecaprenyl phosphate -> Undecaprenyl-diphospho-N-acetylmuramoyl-L-alanyl-gamma-D-glutamyl-L-lysyl-D-alanyl-D-alanine + UMP in the cytosol. phospho-N-acetylmuramoyl-pentapeptide-transferase (gamma-glutamate) (EC 2.7.8.13), encoded by SEEE6211_RS26225.
- Undecaprenyl-diphospho-N-acetylmuramoyl-L-alanyl-gamma-D-glutamyl-L-lysyl-D-alanyl-D-alanine + UDP-N-acetyl-alpha-D-glucosamine(2-) -> H+ + Undecaprenyl-diphospho-N-acetylmuramoyl-(N-acetylglucosamine)-L-alanyl-gamma-D-glutamyl-L-lysyl-D-alanyl-D-alanine + UDP in the cytosol. UDP-N-acetylglucosamine-N-acetylmuramyl-(pentapeptide)pyrophosphoryl-undecaprenol N-acetylglucosamine transferase (EC 2.4.1.227), encoded by SEEE6211_RS26210.
- ATP + Ammonium + Undecaprenyl-diphospho-N-acetylmuramoyl-(N-acetylglucosamine)-L-alanyl-gamma-D-glutamyl-L-lysyl-D-alanyl-D-alanine -> ADP + H+ + phosphate + Undecaprenyl-diphospho-N-acetylmuramoyl-(N-acetylglucosamine)-L-alanyl-D-isoglutaminyl-L-lysyl-D-alanyl-D-alanine in the cytosol. glutamine synthetase (uaaGgla) (EC 6.3.1.2), encoded by SEEE6211_RS24875.
- Farnesyl diphosphate + 8 Isopentenyl diphosphate -> 8 Diphosphate + Undecaprenyl diphosphate in the cytosol. Undecaprenyl diphosphate synthase (EC 2.5.1.31), encoded by SEEE6211_RS25725.
- 2-Octaprenyl-6-methoxy-1,4-benzoquinone + S-Adenosyl-L-methionine -> 2-Octaprenyl-3-methyl-6-methoxy-1,4-benzoquinone + S-Adenosyl-L-homocysteine + H+ in the cytosol. URFGTT (EC 2.1.1.-), encoded by 984217.3.2854_13.peg.

Genes: SEEE6211_RS37550, SEEE6211_RS31735, SEEE6211_RS31730, 984217.3.206_5_4.peg, SEEE6211_RS24875, SEEE6211_RS27305, SEEE6211_RS28195, SEEE6211_RS36735, SEEE6211_RS26225, SEEE6211_RS39460, SEEE6211_RS25885, 984217.3.2726_3.peg, SEEE6211_RS37580, SEEE6211_RS37585, SEEE6211_RS30155, SEEE6211_RS26235, SEEE6211_RS26210, SEEE6211_RS26220, SEEE6211_RS26205, SEEE6211_RS33260, SEEE6211_RS36725, SEEE6211_RS25725, 984217.3.2854_13.peg